Cardiolipin Biosynthesis CL(i-12:0/i-20:0/18:2(9Z,11Z)/a-15:0)[rac] (PW614540)

Organism: Bos taurus
Category: Metabolic
Propagated by homology from PW500262

Reactions among these elements
1. Dihydroxyacetone phosphate + NADH => Glycerol 3-phosphate + NAD; catalysed by Glycerol-3-phosphate dehydrogenase [NAD(+)], cytoplasmic (GPD1)
2. Isododecanoyl-CoA + Glycerol 3-phosphate => Coenzyme A + LysoPA(i-12:0/0:0); catalysed by Glycerol-3-phosphate acyltransferase
3. LysoPA(i-12:0/0:0) + Isoeicosanoyl-CoA => PA(i-12:0/i-20:0) + Coenzyme A; catalysed by 1-Acyl-sn-glycerol-3-phosphate acyltransferase epsilon
4. Cytidine triphosphate + PA(i-12:0/i-20:0) => Pyrophosphate + CDP-DG(i-12:0/i-20:0); catalysed by Phosphatidate cytidylyltransferase 2
5. CDP-DG(i-12:0/i-20:0) + Glycerol 3-phosphate => PGP(i-12:0/i-20:0) + Cytidine monophosphate; catalysed by CDP-diacylglycerol--glycerol-3-phosphate 3-phosphatidyltransferase, mitochondrial

Proteins
Glycerol-3-phosphate dehydrogenase [NAD(+)], cytoplasmic (GPD1, Q5EA88); Glycerol-3-phosphate dehydrogenase [NAD(+)], cytoplasmic (GPD1, Q2HJE6); Phosphatidate cytidylyltransferase 2 (CDS2, A0JNC1); CDP-diacylglycerol--glycerol-3-phosphate 3-phosphatidyltransferase, mitochondrial (PGS1, Q2KJ28); Glycerol-3-phosphate acyltransferase; 1-Acyl-sn-glycerol-3-phosphate acyltransferase epsilon; Phosphatidylglycerophosphatase and protein-tyrosine phosphatase 1; Cardiolipin synthase

Genes in the diagram
GPAM, AGPAT4, PTPMT1, CRLS1

Metabolites
CDP-DG(18:2(9Z,11Z)/a-15:0); CDP-DG(i-12:0/i-20:0); Coenzyme A; Cytidine monophosphate; Cytidine triphosphate; Dihydroxyacetone phosphate; Glycerol 3-phosphate; Hydrogen Ion; Isododecanoyl-CoA; Isoeicosanoyl-CoA; LysoPA(i-12:0/0:0); NAD; NADH; PA(i-12:0/i-20:0); PG(16:0/16:0); PGP(i-12:0/i-20:0); Phosphate; Pyrophosphate; Water

Description
Cardiolipin (CL) is an important component of the inner mitochondrial membrane where it constitutes about 20% of the total lipid composition. It is essential for the optimal function of numerous enzymes that are involved in mitochondrial energy metabolism (Wikipedia). Cardiolipin biosynthesis occurs mainly in the mitochondria, but there also exists an alternative synthesis route for CDP-diacylglycerol that takes place in the endoplasmic reticulum. This second route may supplement this pathway. All membrane-localized enzymes are coloured dark green in the image. First, dihydroxyacetone phosphate (or glycerone phosphate) from glycolysis is used by the cytosolic enzyme glycerol-3-phosphate dehydrogenase [NAD(+)] to synthesize sn-glycerol 3-phosphate. Second, the mitochondrial outer membrane enzyme glycerol-3-phosphate acyltransferase esterifies an acyl-group to the sn-1 position of sn-glycerol 3-phosphate to form 1-acyl-sn-glycerol 3-phosphate (lysophosphatidic acid or LPA). Third, the enzyme 1-acyl-sn-glycerol-3-phosphate acyltransferase converts LPA into phosphatidic acid (PA or 1,2-diacyl-sn-glycerol 3-phosphate) by esterifying an acyl-group to the sn-2 position of the glycerol backbone. PA is then transferred to the inner mitochondrial membrane to continue cardiolipin synthesis. Fourth, magnesium-dependent phosphatidate cytidylyltransferase catalyzes the conversion of PA into CDP-diacylglycerol. Fifth, CDP-diacylglycerol--glycerol-3-phosphate 3-phosphatidyltransferase synthesizes phosphatidylglycerophosphate (PGP). Sixth, phosphatidylglycerophosphatase and protein-tyrosine phosphatase dephosphorylates PGP to form phosphatidylglycerol (PG). Last, cardiolipin synthase catalyzes the synthesis of cardiolipin by transferring a phosphatidyl group from a second CDP-diacylglycerol to PG. It requires a divalent metal cation cofactor.